# Glycerolipid metabolism - Clostridium botulinum B Eklund 17B (NRP)
KEGG pathway cbk00561
Organism: Clostridium botulinum B Eklund 17B (NRP) (Prokaryotes > Bacteria > Clostridia > Clostridium)
Projected from a reference pathway through KEGG orthologs, so not all of it need apply to this organism.
Class: Metabolism > Lipid metabolism

Acylglycerol degradation (module M00098, partly present):
1) Triacylglycerol => 1,2-Diacyl-sn-glycerol. Triacylglycerol + H2O <=> 1,2-Diacyl-sn-glycerol + Fatty acid (R02250, EC 3.1.1.3). Catalysed by triacylglycerol lipase: lipA (CLL_A3316), CLL_A1759, CLL_A3317.
2) 1,2-Diacyl-sn-glycerol => 1-Acylglycerol. 1,2-Diacyl-sn-glycerol + H2O <=> 1-Acylglycerol + Fatty acid (R02687, EC 3.1.1.3). Catalysed by triacylglycerol lipase: lipA, CLL_A1759, CLL_A3317.
3) 1-Acylglycerol => Glycerol. Reaction R01351. No gene is listed for this step.

Further reactions:
- 1-Acyl-sn-glycerol 3-phosphate => Phosphatidate. Phosphatidate + CoA <=> 1-Acyl-sn-glycerol 3-phosphate + Acyl-CoA (R02241, EC 2.3.1.51). Catalysed by 1-acyl-sn-glycerol-3-phosphate acyltransferase: plsD (CLL_A3077), CLL_A3469.
- Glycerol => sn-Glycerol 3-phosphate. ATP + Glycerol <=> ADP + sn-Glycerol 3-phosphate (R00847, EC 2.7.1.30). Catalysed by glycerol kinase: glpK (CLL_A1043).
- 1,2-Diacyl-sn-glycerol => Phosphatidate. ATP + 1,2-Diacyl-sn-glycerol <=> ADP + Phosphatidate (R02240, EC 2.7.1.107). Catalysed by diacylglycerol kinase (ATP): CLL_A0905.
- 1,2-Diacyl-sn-glycerol => 3-D-Glucosyl-1,2-diacylglycerol. UDP-glucose + 1,2-Diacyl-sn-glycerol <=> UDP + 3-D-Glucosyl-1,2-diacylglycerol (R02689, EC 2.4.1.315). Catalysed by processive 1,2-diacylglycerol beta-glucosyltransferase: CLL_A0478.
- 3-D-Glucosyl-1,2-diacylglycerol => Diglucosyldiacylglycerol. 3-D-Glucosyl-1,2-diacylglycerol + UDP-glucose <=> Diglucosyldiacylglycerol + UDP (R04377, EC 2.4.1.315). Catalysed by processive 1,2-diacylglycerol beta-glucosyltransferase: CLL_A0478.
- Diglucosyldiacylglycerol => Glycerophosphoglycoglycerolipid. Phosphatidylglycerol + Diglucosyldiacylglycerol <=> 1,2-Diacyl-sn-glycerol + Glycerophosphoglycoglycerolipid (R05081, EC 2.7.8.20). Catalysed by lipoteichoic acid synthase: CLL_A0449, CLL_A3401.
- alpha-Kojibiosyldiacylglycerol => Glycerophosphoglycoglycerolipid. Phosphatidylglycerol + alpha-Kojibiosyldiacylglycerol <=> 1,2-Diacyl-sn-glycerol + Glycerophosphoglycoglycerolipid (R10849, EC 2.7.8.20). Catalysed by lipoteichoic acid synthase: CLL_A0449, CLL_A3401.
- Glycerol <=> Glycerone. Glycerol + NAD+ <=> Glycerone + NADH + H+ (R01034, EC 1.1.1.6). Catalysed by glycerol dehydrogenase: dhaD (CLL_A0537), CLL_A1018.
- Glycerone => Glycerone phosphate. ATP + Glycerone <=> ADP + Glycerone phosphate (R01011, EC 2.7.1.29). Catalysed by triose/dihydroxyacetone kinase / FAD-AMP lyase (cyclizing): dhaKL (CLL_A0538).
- Glycerone => Glycerone phosphate. Phosphoenolpyruvate + Glycerone <=> Pyruvate + Glycerone phosphate (R01012, EC 2.7.1.121). Catalysed by phosphoenolpyruvate---glycerone phosphotransferase subunit DhaK: dhaK (CLL_A0109); phosphoenolpyruvate---glycerone phosphotransferase subunit DhaL: dhaL (CLL_A0110); phosphoenolpyruvate---glycerone phosphotransferase subunit DhaM: CLL_A0111.
- D-Glyceraldehyde <=> D-Glycerate. D-Glyceraldehyde + NAD+ + H2O <=> D-Glycerate + NADH + H+ (R01752, EC 1.2.1.3). Catalysed by aldehyde dehydrogenase (NAD+): CLL_A1665.
- D-Glycerate => 2-Phospho-D-glycerate. D-Glycerate + ATP <=> 2-Phospho-D-glycerate + ADP (R08572, EC 2.7.1.165). Catalysed by glycerate 2-kinase: glxK (CLL_A2354).
- Glycerol => 3-Hydroxypropanal. Glycerol <=> 3-Hydroxypropanal + H2O (R01047, EC 4.2.1.30). Catalysed by glycerol dehydratase large subunit: CLL_A2105; glycerol dehydratase medium subunit: CLL_A2104; glycerol dehydratase small subunit: CLL_A2103.
- 3-Hydroxypropanal => Propane-1,3-diol. Propane-1,3-diol + NAD+ <=> 3-Hydroxypropanal + NADH + H+ (R03119, EC 1.1.1.202). Catalysed by 1,3-propanediol dehydrogenase: CLL_A2098.
- Acyl-[acyl-carrier protein] => Acyl phosphate. Acyl-[acyl-carrier protein] + Orthophosphate <=> Acyl phosphate + Acyl-carrier protein (R12240, EC 2.3.1.274). Catalysed by phosphate acyltransferase: plsX (CLL_A1238).
